One subsystem of SRR9220429.asm1 (Gibbons-Lab/2021_microbiome_course_data), a genome-scale metabolic model of an organism or community that the file does not name: 12 reactions and 21 genes.
The model file names no subsystems; reactions are grouped by the subsystem or pathway that their identifiers have in BiGG, VMH, KEGG or MetaCyc, so a group may be only a fragment of its pathway.

reaction | equation | compartment | EC | gene rule | PMID
Methylcrotonoyl-CoA carboxylase | 3-Methylbut-2-enoyl-CoA + ATP + Bicarbonate → 3-Methylglutaconyl-CoA + ADP + H+ + Phosphate | cytosol | 6.4.1.4 | k141_2594_275 or k141_3396_3 | -
Methylglutaconyl-CoA hydratase | 3-Methylglutaconyl-CoA + H2O ⇌ Hydroxymethylglutaryl CoA | cytosol | 4.2.1.18 | k141_1749_80 or k141_42_8 | -
MCTC_1 | 3-Methylbut-2-enoyl-CoA + ATP + Bicarbonate → 3-Methylglutaconyl-CoA + ADP + Phosphate + H+ | cytosol | - | k141_1626_64 | -
2-oxoisovalerate dehydrogenase (acylating; 4-methyl-2-oxopentaoate) | 4-Methyl-2-oxopentanoate + CoA + NAD+ ⇌ CO2 + Isovaleryl-CoA + NADH | cytosol | 1.2.1.25 | (k141_1765_66 and k141_1828_26) or (k141_1765_66 and k141_501_26) or (k141_501_25 and k141_501_26) or (k141_501_25 and k141_501_26 and k141_771_1) | -
2-oxoisovalerate dehydrogenase (acylating; 3-methyl-2-oxobutanoate) | 3-Methyl-2-oxobutanoate + CoA + NAD+ → CO2 + Isobutyryl-CoA + NADH | cytosol | 1.2.1.25 | (k141_1765_66 and k141_1828_26) or (k141_1765_66 and k141_501_26) or (k141_501_25 and k141_501_26) or (k141_501_25 and k141_501_26 and k141_771_1) | -
R02661 | FAD + Isobutyryl-CoA ⇌ 2-Methylprop-2-enoyl-CoA + FADH2 | cytosol | - | k141_1840_21 | -
3-hydroxyacyl-CoA dehydratase (3-hydroxyisobutyryl-CoA) (mitochondria) | 2-Methylprop-2-enoyl-CoA + H2O → (S)-3-Hydroxyisobutyryl-CoA | cytosol | 4.2.1.17 | k141_1569_13 or k141_42_7 or k141_42_8 | -
2-oxoisovalerate dehydrogenase (acylating; 3-methyl-2-oxopentanoate) | (S)-3-Methyl-2-oxopentanoate + CoA + NAD+ → 2-Methylbutanoyl-CoA + CO2 + NADH | cytosol | 1.2.1.25 | (k141_1765_66 and k141_1828_26) or (k141_1765_66 and k141_501_26) or (k141_501_25 and k141_501_26) or (k141_501_25 and k141_501_26 and k141_771_1) | -
2-oxoisovalerate dehydrogenase (acylating; 3-methyl-2-oxopentanoate) | 2-Methylbutanoyl-CoA + FAD → Trans-2-Methylbut-2-enoyl-CoA + FADH2 | cytosol | 1.3.99.3 | k141_1840_21 | -
2 Methylprop 2 enoyl CoA  2 Methylbut 2 enoyl CoA | Trans-2-Methylbut-2-enoyl-CoA + H2O → (S)-3-Hydroxy-2-methylbutyryl-CoA | cytosol | 4.2.1.17 | k141_1569_13 or k141_42_7 or k141_42_8 | -
3 hydroxyacyl CoA dehydrogenase  2 Methylacetoacetyl CoA | (S)-3-Hydroxy-2-methylbutyryl-CoA + NAD+ ⇌ 2-Methyl-3-acetoacetyl-CoA + H+ + NADH | cytosol | 1.1.1.178, 1.1.1.35 | k141_1626_82 or k141_2006_120 or k141_42_9 or k141_644_63 | -
2-Methylacetyl-CoA thiolase | 2-Methyl-3-acetoacetyl-CoA + CoA → Acetyl-CoA + Propanoyl-CoA | cytosol | 2.3.1.16, 2.3.1.9 | k141_1626_81 or k141_2007_64 or k141_2280_173 or k141_42_11 | -

Genes: k141_1840_21, k141_1569_13, k141_42_7, k141_42_8, k141_1626_82, k141_2006_120, k141_42_9, k141_644_63, k141_1626_81, k141_2007_64, k141_2280_173, k141_42_11, k141_2594_275, k141_3396_3, k141_1626_64, k141_1749_80, k141_1765_66, k141_1828_26, k141_501_26, k141_501_25, k141_771_1

Subsystem: Valine, leucine and isoleucine degradation